Brevibacterium_linens_Metacyc (JunGeng/Microbiota-D3): L-isoleucine biosynthesis II
Organism: Brevibacterium linens
3 reactions and 6 genes.

- (R)-2,3-dihydroxy-3-methylpentanoate => (S)-3-methyl-2-oxopentanoate + H2O in the system. 2,3-dihydroxy-3-methylvalerate hydro-lyase;(R)-2,3-dihydroxy-3-methylpentanoate dehydratase;dihydroxy-acid dehydratase (EC 4.2.1.9), encoded by WP_062862014.1.
- 2-oxoglutarate + L-isoleucine <=> (S)-3-methyl-2-oxopentanoate + L-glutamate in the system. branched-chain-amino-acid aminotransferase;isoleucine transaminase;L-isoleucine:2-oxoglutarate aminotransferase (EC 2.6.1.42), encoded by WP_039211041.1.
- 2-oxobutanoate + H+ + pyruvate => (S)-2-aceto-2-hydroxybutanoate + CO2 in the system. (S)-2-aceto-2-hydroxybutanoate synthase;acetohydroxybutanoate synthase;pyruvate:2-oxobutanoate acetaldehydetransferase (decarboxylating) (EC 2.2.1.6), encoded by WP_039211048.1 or WP_039211049.1 or WP_062861056.1 or WP_062862069.1.

Genes: WP_062862014.1, WP_039211041.1, WP_039211048.1, WP_039211049.1, WP_062861056.1, WP_062862069.1